One subsystem of BV (cumbof/muODE), a genome-scale metabolic model of an organism or community that the file does not name: 17 reactions and 2 genes.

reaction | equation | compartment | EC | gene rule | PMID
NAD+ phosphohydrolase | H2O + NAD -> 2 H+ + AMP + Nicotinamide ribonucleotide | cytosol | 3.6.1.23, 3.6.1.9 | CP000139_1_1435 or CP000139_1_2524 | -
FAD nucleotidohydrolase | H2O + FAD -> 2 H+ + AMP + FMN | cytosol | 3.6.1.23, 3.6.1.9 | CP000139_1_1435 or CP000139_1_2524 | -
UDP-glucose glucophosphohydrolase | H2O + UDP-glucose -> 2 H+ + UMP + Glucose-1-phosphate | cytosol | 3.6.1.23, 3.6.1.9 | CP000139_1_1435 or CP000139_1_2524 | -
GTP diphosphohydrolase (diphosphate-forming) | H2O + GTP -> 2 H+ + PPi + GMP | cytosol | 3.6.1.23, 3.6.1.9 | CP000139_1_1435 or CP000139_1_2524 | -
3'-phosphoadenylyl-sulfate sulfohydrolase | H2O + 3-phosphoadenylylsulfate -> 2 H+ + Adenosine 3-5-bisphosphate + Sulfate | cytosol | 3.6.1.23, 3.6.1.9 | CP000139_1_1435 or CP000139_1_2524 | -
Uridine triphosphate pyrophosphohydrolase | H2O + UTP -> 2 H+ + PPi + UMP | cytosol | 3.6.1.23, 3.6.1.9 | CP000139_1_1435 or CP000139_1_2524 | -
Inosine 5'-triphosphate pyrophosphohydrolase | H2O + ITP -> 2 H+ + PPi + IMP | cytosol | 3.6.1.23, 3.6.1.9 | CP000139_1_1435 or CP000139_1_2524 | -
dCDP nucleotidohydrolase | H2O + dCDP -> 2 H+ + Phosphate + dCMP | cytosol | 3.6.1.9, 3.6.1.12, 3.6.1.65 | CP000139_1_2524 | -
dCTP nucleotidohydrolase | H2O + dCTP -> 2 H+ + PPi + dCMP | cytosol | 3.6.1.9, 3.6.1.12, 3.6.1.65 | CP000139_1_2524 | -
2'-Deoxyguanosine 5'-triphosphate diphosphohydrolase | H2O + dGTP -> 2 H+ + PPi + dGMP | cytosol | 3.6.1.23, 3.6.1.9 | CP000139_1_1435 or CP000139_1_2524 | -
dUTP nucleotidohydrolase | H2O + dUTP -> 2 H+ + PPi + dUMP | cytosol | 3.6.1.23, 3.6.1.9 | CP000139_1_1435 or CP000139_1_2524 | -
XTP pyrophosphohydrolase | H2O + XTP -> 2 H+ + PPi + XMP | cytosol | 3.6.1.23, 3.6.1.9 | CP000139_1_1435 or CP000139_1_2524 | -
Deamino-NAD+ nucleotidohydrolase | H2O + Deamido-NAD -> 2 H+ + AMP + Nicotinate ribonucleotide | cytosol | 3.6.1.23, 3.6.1.9 | CP000139_1_1435 or CP000139_1_2524 | -
Dephospho-CoA nucleotidohydrolase | H2O + Dephospho-CoA -> 2 H+ + AMP + Phosphopantetheine | cytosol | 3.6.1.23, 3.6.1.9 | CP000139_1_1435 or CP000139_1_2524 | -
2'-Deoxyinosine-5'-triphosphate pyrophosphohydrolase | H2O + dITP -> 2 H+ + PPi + dIMP | cytosol | 3.6.1.23, 3.6.1.9 | CP000139_1_1435 or CP000139_1_2524 | -
Dinucleotide nucleotidohydrolase | H2O + Dinucleotide -> 2 Mononucleotide | cytosol | 3.6.1.23, 3.6.1.9 | CP000139_1_1435 or CP000139_1_2524 | -
inosine triphosphate pyrophosphatase | H2O + 6-Thioinosine-5'-triphosphate -> H+ + PPi + 6-Thioinosine 5'-monophosphate | cytosol | 3.6.1.23, 3.6.1.9 | CP000139_1_1435 or CP000139_1_2524 | -

Genes: CP000139_1_1435, CP000139_1_2524

Subsystem: pyrimidine deoxyribonucleotides dephosphorylation